One subsystem of SRR9274786.asm1 (Gibbons-Lab/2021_microbiome_course_data), a genome-scale metabolic model of an organism or community that the file does not name: 37 reactions and 18 genes.
The model file names no subsystems; reactions are grouped by the subsystem or pathway that their identifiers have in BiGG, VMH, KEGG or MetaCyc, so a group may be only a fragment of its pathway.

- D-Alanyl-D-alanine + H2O → 2 D-Alanine in the cytosol. D-alanine-D-alanine dipeptidase (EC 3.4.13.22), encoded by k141_381_10.
- L-alanine-D-glutamate ⇌ L-alanine-L-glutamate in the cytosol. L-alanyl-gamma-glutamate epimerase (EC 5.1.1.20), no gene assigned.
- L-alanine-L-glutamate + H2O → L-Alanine + L-Glutamate in the cytosol. L-alanyl-gamma-L-glutamate peptidase (EC 3.4.13.18), encoded by k141_224_22 or k141_30_4.
- H2O + Two disacharide linked murein units, tripeptide crosslinked tetrapeptide (A2pm->D-ala) (middle of chain) → Two linked disacharide tetrapeptide and tripeptide murein units (uncrosslinked, middle of chain) in the periplasm. Murein D,D-endopeptidase (murein3px4p) (periplasm), encoded by k141_245_16 or k141_359_7 or k141_414_8.
- Two linked disacharide tetrapeptide and tripeptide murein units (uncrosslinked, middle of chain) → N-Acetyl-D-glucosamine(anhydrous)N-Acetylmuramyl-tripeptide + N-Acetyl-D-glucosamine(anhydrous)N-Acetylmuramyl-tetrapeptide in the periplasm. Murein lytic transglycosylase (murein4p3p) (periplasm), encoded by k141_359_10 or k141_50_13 or k141_99_55.
- N-Acetyl-D-glucosamine(anhydrous)N-Acetylmuramyl-tripeptide + H2O → L-alanine-D-glutamate-meso-2,6-diaminoheptanedioate + N-Acetyl-D-glucosamine(anhydrous)N-Acetylmuramic acid in the periplasm. N-Acetyl-D-glucosamine(anhydrous)N-Acetylmuramyl-tripeptide amidase (periplasm), encoded by k141_419_11.
- L-alanine-D-glutamate-meso-2,6-diaminoheptanedioate [periplasm] + ATP [cytosol] + H2O [cytosol] → L-alanine-D-glutamate-meso-2,6-diaminoheptanedioate [cytosol] + ADP [cytosol] + H+ [cytosol] + Phosphate [cytosol]. Tripeptide (LalaDgluMdap) transport via ABC system (periplasm), encoded by k141_130_4.
- L-alanine-D-glutamate-meso-2,6-diaminoheptanedioate + ATP + UDP-N-acetylmuramate → ADP + H+ + Phosphate + UDP-N-acetylmuramoyl-L-alanyl-D-gamma-glutamyl-meso-2,6-diaminopimelate in the cytosol. UDP-N-acetylmuramate:L-alanyl-gamma-D-glutamyl-meso-diaminopimelate ligase, encoded by k141_190_40.
- N-Acetyl-D-glucosamine(anhydrous)N-Acetylmuramic acid [periplasm] + H+ [periplasm] → N-Acetyl-D-glucosamine(anhydrous)N-Acetylmuramic acid [cytosol] + H+ [cytosol]. GlcNAc-anhMurNAc transport in via proton symport (periplasm), encoded by k141_155_30.
- N-Acetyl-D-glucosamine(anhydrous)N-Acetylmuramic acid + H2O → N-Acetyl-D-glucosamine + 1,6-anhydrous-N-Acetylmuramate in the cytosol. N-Acetyl-D-glucosamine(anhydrous)N-Acetylmuramyl beta -1,4-N-acetylglucosaminidase, encoded by k141_162_20.
- N-Acetyl-D-glucosamine + ATP → N-Acetyl-D-glucosamine 6-phosphate + ADP + H+ in the cytosol. N-acetylglucosamine kinase (EC 2.7.1.59), encoded by k141_153_182.
- 1,6-anhydrous-N-Acetylmuramate + ATP + H2O → N-acetylmuramate 6-phosphate + ADP + H+ in the cytosol. 1,6-anhydrous-N-Acetylmuramate kinase, no gene assigned.
- N-Acetyl-D-glucosamine(anhydrous)N-Acetylmuramyl-tripeptide [periplasm] + H+ [periplasm] → N-Acetyl-D-glucosamine(anhydrous)N-Acetylmuramyl-tripeptide [cytosol] + H+ [cytosol]. GlcNAc-anhMurNAc tripeptide transport in via proton symport (periplasm), encoded by k141_155_30.
- N-Acetyl-D-glucosamine(anhydrous)N-Acetylmuramyl-tripeptide + H2O → L-alanine-D-glutamate-meso-2,6-diaminoheptanedioate + N-Acetyl-D-glucosamine(anhydrous)N-Acetylmuramic acid in the cytosol. N-Acetyl-D-glucosamine(anhydrous)N-Acetylmuramyl-tripeptide amidase, encoded by k141_419_11.
- N-Acetyl-D-glucosamine(anhydrous)N-Acetylmuramyl-tripeptide + H2O → N-Acetyl-D-glucosamine + 1,6-anhydrous-N-Acetylmuramyl-tripeptide in the cytosol. N-Acetyl-D-glucosamine(anhydrous)N-Acetylmuramyl-tripeptide beta -1,4-N-acetylglucosaminidase, encoded by k141_162_20.
- 1,6-anhydrous-N-Acetylmuramyl-tripeptide + H2O → L-alanine-D-glutamate-meso-2,6-diaminoheptanedioate + 1,6-anhydrous-N-Acetylmuramate in the cytosol. Anhydrous-N-Acetylmuramyl-tripeptide amidase, encoded by k141_419_11.
- N-Acetyl-D-glucosamine(anhydrous)N-Acetylmuramyl-tetrapeptide + H2O → L-alanine-D-glutamate-meso-2,6-diaminoheptanedioate-D-alanine + N-Acetyl-D-glucosamine(anhydrous)N-Acetylmuramic acid in the periplasm. N-Acetyl-D-glucosamine(anhydrous)N-Acetylmuramyl-tetrapeptide amidase (periplasm), encoded by k141_419_11.
- L-alanine-D-glutamate-meso-2,6-diaminoheptanedioate-D-alanine + H2O → L-alanine-D-glutamate-meso-2,6-diaminoheptanedioate + D-Alanine in the periplasm. Tetrapeptide L,D-carboxypeptidase (periplasm), encoded by k141_414_8.
- L-alanine-D-glutamate-meso-2,6-diaminoheptanedioate-D-alanine [periplasm] + ATP [cytosol] + H2O [cytosol] → L-alanine-D-glutamate-meso-2,6-diaminoheptanedioate-D-alanine [cytosol] + ADP [cytosol] + H+ [cytosol] + Phosphate [cytosol]. Tetrapeptide (LalaDgluMdapDala) transport via ABC system (periplasm), encoded by k141_130_4.
- L-alanine-D-glutamate-meso-2,6-diaminoheptanedioate-D-alanine + H2O → L-alanine-D-glutamate-meso-2,6-diaminoheptanedioate + D-Alanine in the cytosol. Tetrapeptide L,D-carboxypeptidase, encoded by k141_105_38.
- L-alanine-D-glutamate-meso-2,6-diaminoheptanedioate-D-alanine + ATP + UDP-N-acetylmuramate → ADP + H+ + Phosphate + UDP-N-acetylmuramoyl-L-alanyl-D-gamma-glutamyl-meso-2,6-diaminopimelate-D-alanine in the cytosol. UDP-N-acetylmuramate:L-alanyl-gamma-D-glutamyl-meso-diaminopimelate-D-alanine ligase, encoded by k141_190_40.
- H2O + UDP-N-acetylmuramoyl-L-alanyl-D-gamma-glutamyl-meso-2,6-diaminopimelate-D-alanine → D-Alanine + UDP-N-acetylmuramoyl-L-alanyl-D-gamma-glutamyl-meso-2,6-diaminopimelate in the cytosol. UDP-N-acetylmuramoyl-L-alanyl-D-gamma-glutamyl-meso-2,6-diaminopimelate-D-alanine L,D-carboxypeptidase, encoded by k141_105_38.
- N-Acetyl-D-glucosamine(anhydrous)N-Acetylmuramyl-tetrapeptide + H2O → D-Alanine + N-Acetyl-D-glucosamine(anhydrous)N-Acetylmuramyl-tripeptide in the periplasm. N-Acetyl-D-glucosamine(anhydrous)N-Acetylmuramyl-tetrapeptide L,D-carboxypeptidase (periplasmic), encoded by k141_414_8.
- N-Acetyl-D-glucosamine(anhydrous)N-Acetylmuramyl-tetrapeptide [periplasm] + H+ [periplasm] → N-Acetyl-D-glucosamine(anhydrous)N-Acetylmuramyl-tetrapeptide [cytosol] + H+ [cytosol]. GlcNAc-anhMurNAc tetrapeptide transport in via proton symport (periplasm), encoded by k141_155_30.
- N-Acetyl-D-glucosamine(anhydrous)N-Acetylmuramyl-tetrapeptide + H2O → L-alanine-D-glutamate-meso-2,6-diaminoheptanedioate-D-alanine + N-Acetyl-D-glucosamine(anhydrous)N-Acetylmuramic acid in the cytosol. N-Acetyl-D-glucosamine(anhydrous)N-Acetylmuramyl-tetrapeptide amidase, encoded by k141_419_11.
- N-Acetyl-D-glucosamine(anhydrous)N-Acetylmuramyl-tetrapeptide + H2O → D-Alanine + N-Acetyl-D-glucosamine(anhydrous)N-Acetylmuramyl-tripeptide in the cytosol. N-Acetyl-D-glucosamine(anhydrous)N-Acetylmuramyl-tetrapeptide L,D-carboxypeptidase, encoded by k141_105_38.
- N-Acetyl-D-glucosamine(anhydrous)N-Acetylmuramyl-tetrapeptide + H2O → N-Acetyl-D-glucosamine + 1,6-anhydrous-N-Acetylmuramyl-tetrapeptide in the cytosol. N-Acetyl-D-glucosamine(anhydrous)N-Acetylmuramyl-tetrapeptide beta -1,4-N-acetylglucosaminidase, encoded by k141_162_20.
- 1,6-anhydrous-N-Acetylmuramyl-tetrapeptide + H2O → L-alanine-D-glutamate-meso-2,6-diaminoheptanedioate-D-alanine + 1,6-anhydrous-N-Acetylmuramate in the cytosol. Anhydrous-N-Acetylmuramyl-tetrapeptide amidase, encoded by k141_419_11.
- 1,6-anhydrous-N-Acetylmuramyl-tetrapeptide + H2O → D-Alanine + 1,6-anhydrous-N-Acetylmuramyl-tripeptide in the cytosol. Anhydrous-N-Acetylmuramyl-tetrapeptide L,D-carboxypeptidase, encoded by k141_105_38.
- H2O + Two disacharide linked murein units, pentapeptide crosslinked tetrapeptide (A2pm->D-ala) (middle of chain) → Two linked disacharide pentapeptide and tetrapeptide murein units (uncrosslinked, middle of chain) in the periplasm. Murein D,D-endopeptidase (murein5px4p) (periplasm), encoded by k141_245_16 or k141_359_7 or k141_414_8.
- H2O + Three disacharide linked murein units (tetrapeptide crosslinked tetrapeptide (A2pm->D-ala) & tetrapeptide corsslinked tetrapeptide (A2pm->D-ala)) (middle of chain) → Three disacharide linked murein units (tetrapeptide crosslinked tetrapeptide (A2pm->D-ala), one uncrosslinked tetrapaptide) (middle of chain) in the periplasm. Murein D,D-endopeptidase (murein4px4px4p) (periplasm), encoded by k141_245_16 or k141_359_7 or k141_414_8.
- Three disacharide linked murein units (tetrapeptide crosslinked tetrapeptide (A2pm->D-ala), one uncrosslinked tetrapaptide) (middle of chain) → N-Acetyl-D-glucosamine(anhydrous)N-Acetylmuramyl-tetrapeptide + Two disacharide linked murein units, tetrapeptide corsslinked tetrapeptide (A2pm->D-ala) (middle of chain) in the periplasm. Murein lytic transglycosylase (murein4px4p4p) (periplasm), encoded by k141_359_10 or k141_50_13 or k141_99_55.
- H2O + Two disacharide linked murein units, tetrapeptide corsslinked tetrapeptide (A2pm->D-ala) (middle of chain) → Two linked disacharide tetrapeptide murein units (uncrosslinked, middle of chain) in the periplasm. Murein D,D-endopeptidase (murein4px4p) (periplasm), encoded by k141_245_16 or k141_359_7 or k141_414_8.
- Two linked disacharide tetrapeptide murein units (uncrosslinked, middle of chain) → 2 N-Acetyl-D-glucosamine(anhydrous)N-Acetylmuramyl-tetrapeptide in the periplasm. Murein lytic transglycosylase (murein4p4p) (periplasm), encoded by k141_359_10 or k141_50_13 or k141_99_55.
- H2O + Two disacharide linked murein units, tripeptide crosslinked tripeptide (A2pm->A2pm) (middle of chain) → Two linked disacharide tripeptide murein units (uncrosslinked, middle of chain) in the periplasm. Murein L,D-endopeptidase (murein3px3p) (periplasm), encoded by k141_145_21 or k141_328_10 or k141_359_7.
- Two linked disacharide tripeptide murein units (uncrosslinked, middle of chain) → 2 N-Acetyl-D-glucosamine(anhydrous)N-Acetylmuramyl-tripeptide in the periplasm. Murein lytic transglycosylase (murein3p3p) (periplasm), encoded by k141_359_10 or k141_50_13 or k141_99_55.
- H2O + Two disacharide linked murein units, pentapeptide corsslinked tripeptide (A2pm->A2pm) (middle of chain) → Two linked disacharide pentapeptide and tripeptide murein units (uncrosslinked, middle of chain) in the periplasm. Murein L,D-endopeptidase (murein5px3p) (periplasm), encoded by k141_145_21 or k141_328_10 or k141_359_7.

Genes: k141_130_4, k141_105_38, k141_414_8, k141_153_182, k141_419_11, k141_162_20, k141_155_30, k141_381_10, k141_224_22, k141_30_4, k141_245_16, k141_359_7, k141_145_21, k141_328_10, k141_359_10, k141_50_13, k141_99_55, k141_190_40

Subsystem: Murein Recycling